AGORA2 Campylobacter jejuni jejuni ICDCCJ07004: Exchange/demand reaction
Organism: Campylobacter jejuni jejuni ICDCCJ07004
115 reactions and 106 genes.

- ATP + H2O => ADP + H+ + phosphate in the cytosol. Demand for ATP, Cytosolic, no gene assigned.
- => DNA replication in the cytosol. DNA replication, encoded by (6666666.58937.peg.1166 or 6666666.58937.peg.1165) and 6666666.58937.peg.55 and (6666666.58937.peg.1813 or 6666666.58937.peg.15) and (6666666.58937.peg.767 or 6666666.58937.peg.768) and (6666666.58937.peg.29 or 6666666.58937.peg.1217) and 6666666.58937.peg.1856 and 6666666.58937.peg.53 and 6666666.58937.peg.1313 and 6666666.58937.peg.54 and 6666666.58937.peg.734 and (6666666.58937.peg.637 or 6666666.58937.peg.636).
- => Protein biosynthesis in the cytosol. Protein biosynthesis, encoded by 6666666.58937.peg.459 and 6666666.58937.peg.1863 and 6666666.58937.peg.1862 and 6666666.58937.peg.1867 and 6666666.58937.peg.1877 and 6666666.58937.peg.1218 and (6666666.58937.peg.925 or 6666666.58937.peg.924) and 6666666.58937.peg.1865 and 6666666.58937.peg.1875 and 6666666.58937.peg.1876 and 6666666.58937.peg.219 and (6666666.58937.peg.270 or 6666666.58937.peg.271) and 6666666.58937.peg.447 and 6666666.58937.peg.1016 and 6666666.58937.peg.149 and 6666666.58937.peg.539 and 6666666.58937.peg.1871 and (6666666.58937.peg.1240 or 6666666.58937.peg.1241) and 6666666.58937.peg.1337 and 6666666.58937.peg.428 and 6666666.58937.peg.1768 and 6666666.58937.peg.1017 and 6666666.58937.peg.1204 and 6666666.58937.peg.1433 and 6666666.58937.peg.1624 and 6666666.58937.peg.1861 and 6666666.58937.peg.153 and 6666666.58937.peg.691 and 6666666.58937.peg.1651 and 6666666.58937.peg.1874 and 6666666.58937.peg.1093 and 6666666.58937.peg.1650 and 6666666.58937.peg.534 and 6666666.58937.peg.508 and 6666666.58937.peg.299 and 6666666.58937.peg.300 and 6666666.58937.peg.387 and 6666666.58937.peg.448 and 6666666.58937.peg.1767 and 6666666.58937.peg.1878 and 6666666.58937.peg.753 and 6666666.58937.peg.1216 and 6666666.58937.peg.1870 and 6666666.58937.peg.1869 and 6666666.58937.peg.1205 and 6666666.58937.peg.538 and 6666666.58937.peg.959 and 6666666.58937.peg.1873 and 6666666.58937.peg.1868 and 6666666.58937.peg.1864 and (6666666.58937.peg.1353 or 6666666.58937.peg.1355 or 6666666.58937.peg.1354) and 6666666.58937.peg.880 and 6666666.58937.peg.552 and 6666666.58937.peg.1450 and (6666666.58937.peg.893 or 6666666.58937.peg.892) and 6666666.58937.peg.456 and 6666666.58937.peg.533 and 6666666.58937.peg.1866 and 6666666.58937.peg.1001 and 6666666.58937.peg.1879 and 6666666.58937.peg.1872 and 6666666.58937.peg.1786 and 6666666.58937.peg.1392 and 6666666.58937.peg.1769 and 6666666.58937.peg.713 and 6666666.58937.peg.535 and 6666666.58937.peg.1330 and 6666666.58937.peg.1880 and 6666666.58937.peg.763 and 6666666.58937.peg.1766 and 6666666.58937.peg.529 and 6666666.58937.peg.759 and 6666666.58937.peg.1771 and 6666666.58937.peg.150.
- => RNA transcription in the cytosol. RNA transcription, encoded by 6666666.58937.peg.908 and 6666666.58937.peg.1135 and 6666666.58937.peg.1092 and 6666666.58937.peg.1770 and 6666666.58937.peg.762 and 6666666.58937.peg.1430 and 6666666.58937.peg.537 and 6666666.58937.peg.1810 and 6666666.58937.peg.536 and 6666666.58937.peg.518.
Boundary reactions, cytosol, leaves the system: 4-Hydroxy-benzyl alcohol; 5-deoxyribose; 5-Methylthio-D-ribose; S-Adenosyl-4-methylthio-2-oxobutanoate; glycolaldehyde; Sodium; Biotin; cardiolipin (tetraoctadecanoyl, n-C18:0); cardiolipin (14-methyl-hexadecanoyl, anteiso-C17); cardiolipin (15-methyl-hexadecanoyl, iso-C17); 5-Deoxyadenosine; KDO(2)-lipid IV(A) with laurate; [ThiS protein].
Boundary reactions, cytosol, both ways: 4,5-dihydroxy-2,3-pentanedione; Produced biomass; Reduced glutathione; Sulfur; Thiocarboxy-[ThiS protein].
Boundary reactions, extracellular space, both ways: 2-Demethylmenaquinone 8; 7-Aminoclonazepam; Citrate-Mg; Acetate; 2-Oxoglutarate; L-alanine; L-alanyl-L-aspartate; L-alanyl-L-glutamine; L-alanyl-L-glutamate; L-alanylglycine; L-alanyl-L-histidine; L-alanyl-L-leucine; L-alanyl-L-threonine; 7-Amino Nitrozepam; L-asparagine; arsenite; arsenate; L-aspartate; benzoate; Benzamide; calcium(2+); Cadmium; L-cysteinylglycine; Chloramphenicol; Chloride; Carbon dioxide; Co2+; Cu2+; L-cysteine; Cytidine; Clonazepam; Dimethyl sulfide; Dimethyl sulfoxide; Fe2+; Fe3+; Fumarate; Glycyl-L-asparagine; Glycyl-L-aspartate; Glycerol 3-phosphate; Gly-Cys; Glycyl-L-glutamine; Glycyl-L-glutamate; Glycylleucine; Glycyl-L-methionine; Glycylphenylalanine; Glycylproline; Glycyl-L-tyrosine; proton; Water; Hydrogen sulfide; Hg2+; L-isoleucine; potassium; D-lactate; L-lactate; L-leucine; L-malate; methanol; D-Methionine; L-methionine; L-methionyl-L-alanine; L-Methionine Sulfoxide; magnesium; Mn2+; Menaquinone 8; Sodium; Nicotinamide; Nitrosochloramphenicol; Ammonium; Nitrite; Nitrate; Nitrazepam, Benzalin, Neozepam; O2; Lead; p-Cresol; L-phenylalanine; hydrogenphosphate; Pimelate; (R)-Pantothenate; Diphosphate; L-proline; Pyridoxamine; Pyridoxal; Pyridoxine; Pyruvate; L-serine; sulfate; Succinate; Thiamin; trimethylamine; Trimethylamine N-oxide; L-valine; Zinc.